One subsystem of ec3HP (hongzhonglu/Unified_Yeast_GEMs_Database), a genome-scale metabolic model of Saccharomyces cerevisiae S288C: 3169 reactions and 381 genes (part 2 of 18).
The model file names no subsystems; reactions are grouped by the subsystem or pathway that their identifiers have in BiGG, VMH, KEGG or MetaCyc, so a group may be only a fragment of its pathway.

265. cardiolipin (1-16:0, 2-18:1, 3-18:1, 4-16:1) [mitochondrial membrane] SLIME rxn
   cardiolipin (1-16:0, 2-18:1, 3-18:1, 4-16:1) [mitochondrial membrane] -> 1.40393 cardiolipin backbone [mitochondrial membrane] + 0.256429 C16:0 chain [cytoplasm] + 0.254413 C16:1 chain [cytoplasm] + 0.564934 C18:1 chain [cytoplasm]

266. cardiolipin (1-16:0, 2-18:1, 3-16:0, 4-18:1) [mitochondrial membrane] SLIME rxn
   cardiolipin (1-16:0, 2-18:1, 3-16:0, 4-18:1) [mitochondrial membrane] -> 1.40796 cardiolipin backbone [mitochondrial membrane] + 0.512858 C16:0 chain [cytoplasm] + 0.564934 C18:1 chain [cytoplasm]

267. cardiolipin (1-16:0, 2-18:1, 3-16:1, 4-18:1) [mitochondrial membrane] SLIME rxn
   cardiolipin (1-16:0, 2-18:1, 3-16:1, 4-18:1) [mitochondrial membrane] -> 1.40393 cardiolipin backbone [mitochondrial membrane] + 0.256429 C16:0 chain [cytoplasm] + 0.254413 C16:1 chain [cytoplasm] + 0.564934 C18:1 chain [cytoplasm]

268. cardiolipin (1-16:1, 2-18:1, 3-16:0, 4-16:1) [mitochondrial membrane] SLIME rxn
   cardiolipin (1-16:1, 2-18:1, 3-16:0, 4-16:1) [mitochondrial membrane] -> 1.37789 cardiolipin backbone [mitochondrial membrane] + 0.256429 C16:0 chain [cytoplasm] + 0.508826 C16:1 chain [cytoplasm] + 0.282467 C18:1 chain [cytoplasm]

269. cardiolipin (1-16:1, 2-18:1, 3-16:1, 4-16:1) [mitochondrial membrane] SLIME rxn
   cardiolipin (1-16:1, 2-18:1, 3-16:1, 4-16:1) [mitochondrial membrane] -> 1.37386 cardiolipin backbone [mitochondrial membrane] + 0.763239 C16:1 chain [cytoplasm] + 0.282467 C18:1 chain [cytoplasm]

270. cardiolipin (1-16:1, 2-18:1, 3-18:0, 4-16:1) [mitochondrial membrane] SLIME rxn
   cardiolipin (1-16:1, 2-18:1, 3-18:0, 4-16:1) [mitochondrial membrane] -> 1.40594 cardiolipin backbone [mitochondrial membrane] + 0.508826 C16:1 chain [cytoplasm] + 0.284483 C18:0 chain [cytoplasm] + 0.282467 C18:1 chain [cytoplasm]

271. cardiolipin (1-16:1, 2-18:1, 3-18:1, 4-16:1) [mitochondrial membrane] SLIME rxn
   cardiolipin (1-16:1, 2-18:1, 3-18:1, 4-16:1) [mitochondrial membrane] -> 1.40191 cardiolipin backbone [mitochondrial membrane] + 0.508826 C16:1 chain [cytoplasm] + 0.564934 C18:1 chain [cytoplasm]

272. cardiolipin (1-16:1, 2-18:1, 3-16:0, 4-18:1) [mitochondrial membrane] SLIME rxn
   cardiolipin (1-16:1, 2-18:1, 3-16:0, 4-18:1) [mitochondrial membrane] -> 1.40594 cardiolipin backbone [mitochondrial membrane] + 0.256429 C16:0 chain [cytoplasm] + 0.254413 C16:1 chain [cytoplasm] + 0.564934 C18:1 chain [cytoplasm]

273. cardiolipin (1-16:1, 2-18:1, 3-16:1, 4-18:1) [mitochondrial membrane] SLIME rxn
   cardiolipin (1-16:1, 2-18:1, 3-16:1, 4-18:1) [mitochondrial membrane] -> 1.40191 cardiolipin backbone [mitochondrial membrane] + 0.508826 C16:1 chain [cytoplasm] + 0.564934 C18:1 chain [cytoplasm]

274. cardiolipin (1-18:1, 2-18:1, 3-16:0, 4-16:1) [mitochondrial membrane] SLIME rxn
   cardiolipin (1-18:1, 2-18:1, 3-16:0, 4-16:1) [mitochondrial membrane] -> 1.40594 cardiolipin backbone [mitochondrial membrane] + 0.256429 C16:0 chain [cytoplasm] + 0.254413 C16:1 chain [cytoplasm] + 0.564934 C18:1 chain [cytoplasm]

275. cardiolipin (1-18:1, 2-18:1, 3-16:1, 4-16:1) [mitochondrial membrane] SLIME rxn
   cardiolipin (1-18:1, 2-18:1, 3-16:1, 4-16:1) [mitochondrial membrane] -> 1.40191 cardiolipin backbone [mitochondrial membrane] + 0.508826 C16:1 chain [cytoplasm] + 0.564934 C18:1 chain [cytoplasm]

276. cardiolipin (1-18:1, 2-18:1, 3-18:0, 4-16:1) [mitochondrial membrane] SLIME rxn
   cardiolipin (1-18:1, 2-18:1, 3-18:0, 4-16:1) [mitochondrial membrane] -> 1.434 cardiolipin backbone [mitochondrial membrane] + 0.254413 C16:1 chain [cytoplasm] + 0.284483 C18:0 chain [cytoplasm] + 0.564934 C18:1 chain [cytoplasm]

277. cardiolipin (1-18:1, 2-18:1, 3-18:1, 4-16:1) [mitochondrial membrane] SLIME rxn
   cardiolipin (1-18:1, 2-18:1, 3-18:1, 4-16:1) [mitochondrial membrane] -> 1.42997 cardiolipin backbone [mitochondrial membrane] + 0.254413 C16:1 chain [cytoplasm] + 0.8474 C18:1 chain [cytoplasm]

278. cardiolipin (1-18:1, 2-18:1, 3-16:0, 4-18:1) [mitochondrial membrane] SLIME rxn
   cardiolipin (1-18:1, 2-18:1, 3-16:0, 4-18:1) [mitochondrial membrane] -> 1.434 cardiolipin backbone [mitochondrial membrane] + 0.256429 C16:0 chain [cytoplasm] + 0.8474 C18:1 chain [cytoplasm]

279. cardiolipin (1-18:1, 2-18:1, 3-16:1, 4-18:1) [mitochondrial membrane] SLIME rxn
   cardiolipin (1-18:1, 2-18:1, 3-16:1, 4-18:1) [mitochondrial membrane] -> 1.42997 cardiolipin backbone [mitochondrial membrane] + 0.254413 C16:1 chain [cytoplasm] + 0.8474 C18:1 chain [cytoplasm]

280. cardiolipin (1-16:0, 2-16:1, 3-18:1, 4-18:1) [mitochondrial membrane] SLIME rxn
   cardiolipin (1-16:0, 2-16:1, 3-18:1, 4-18:1) [mitochondrial membrane] -> 1.40393 cardiolipin backbone [mitochondrial membrane] + 0.256429 C16:0 chain [cytoplasm] + 0.254413 C16:1 chain [cytoplasm] + 0.564934 C18:1 chain [cytoplasm]

281. cardiolipin (1-16:1, 2-16:1, 3-18:1, 4-18:1) [mitochondrial membrane] SLIME rxn
   cardiolipin (1-16:1, 2-16:1, 3-18:1, 4-18:1) [mitochondrial membrane] -> 1.40191 cardiolipin backbone [mitochondrial membrane] + 0.508826 C16:1 chain [cytoplasm] + 0.564934 C18:1 chain [cytoplasm]

282. cardiolipin (1-18:0, 2-16:1, 3-18:1, 4-18:1) [mitochondrial membrane] SLIME rxn
   cardiolipin (1-18:0, 2-16:1, 3-18:1, 4-18:1) [mitochondrial membrane] -> 1.43198 cardiolipin backbone [mitochondrial membrane] + 0.254413 C16:1 chain [cytoplasm] + 0.284483 C18:0 chain [cytoplasm] + 0.564934 C18:1 chain [cytoplasm]

283. cardiolipin (1-18:1, 2-16:1, 3-18:1, 4-18:1) [mitochondrial membrane] SLIME rxn
   cardiolipin (1-18:1, 2-16:1, 3-18:1, 4-18:1) [mitochondrial membrane] -> 1.42997 cardiolipin backbone [mitochondrial membrane] + 0.254413 C16:1 chain [cytoplasm] + 0.8474 C18:1 chain [cytoplasm]

284. cardiolipin (1-16:0, 2-18:1, 3-18:1, 4-18:1) [mitochondrial membrane] SLIME rxn
   cardiolipin (1-16:0, 2-18:1, 3-18:1, 4-18:1) [mitochondrial membrane] -> 1.43198 cardiolipin backbone [mitochondrial membrane] + 0.256429 C16:0 chain [cytoplasm] + 0.8474 C18:1 chain [cytoplasm]

285. cardiolipin (1-16:1, 2-18:1, 3-18:1, 4-18:1) [mitochondrial membrane] SLIME rxn
   cardiolipin (1-16:1, 2-18:1, 3-18:1, 4-18:1) [mitochondrial membrane] -> 1.42997 cardiolipin backbone [mitochondrial membrane] + 0.254413 C16:1 chain [cytoplasm] + 0.8474 C18:1 chain [cytoplasm]

286. Methanol diffusion
   methanol [cytoplasm] -> methanol [extracellular]

287. Pyrophosphate transport in via proton symport
   2 H+ [extracellular] + diphosphate [extracellular] -> diphosphate [cytoplasm] + 2 H+ [cytoplasm]

288. AMP transport in/out via proton symport
   H+ [extracellular] + AMP [extracellular] -> AMP [cytoplasm] + H+ [cytoplasm]

289. CMP transport in/out via proton symport
   H+ [extracellular] + CMP [extracellular] -> CMP [cytoplasm] + H+ [cytoplasm]

290. ADP/ATP transporter (reversible)
   ADP [mitochondrion] + ATP [cytoplasm] -> ADP [cytoplasm] + ATP [mitochondrion]
   Genes: PET9 [YBL030C] or AAC3 [YBR085W] or AAC1 [YMR056C]

291. ammonia transport (reversible)
   ammonium [cytoplasm] -> ammonium [extracellular]
   Genes: ATO3 [YDR384C] or MEP1 [YGR121C] or MEP2 [YNL142W] or MEP3 [YPR138C]

292. phosphate transport (reversible)
   H+ [cytoplasm] + phosphate [cytoplasm] -> H+ [extracellular] + phosphate [extracellular]
   Genes: PHO89 [YBR296C] or PHO87 [YCR037C] or PHO90 [YJL198W] or PHO84 [YML123C] or PHO91 [YNR013C]

293. sodium proton antiporter (reversible)
   H+ [cytoplasm] + sodium [extracellular] -> H+ [extracellular] + sodium [cytoplasm]
   Genes: NHX1 [YDR456W] or NHA1 [YLR138W]

294. water diffusion (reversible)
   H2O [cytoplasm] -> H2O [extracellular]
   Genes: AQY2 [YLL052C] or AQY1 [YPR192W]

295. ADP transport (reversible)
   ADP [nucleus] -> ADP [cytoplasm]

296. ADP transport (reversible)
   ADP [endoplasmic reticulum] -> ADP [cytoplasm]

297. AMP transport (reversible)
   AMP [cytoplasm] -> AMP [nucleus]

298. ATP diffusion (reversible)
   ATP [nucleus] -> ATP [cytoplasm]

299. ATP transport (reversible)
   ATP [endoplasmic reticulum] -> ATP [cytoplasm]

300. CO2 transport (reversible)
   CO2 [endoplasmic reticulum] -> CO2 [cytoplasm]

301. CO2 transport (reversible)
   CO2 [cytoplasm] -> CO2 [nucleus]

302. CO2 transport (reversible)
   CO2 [peroxisome] -> CO2 [cytoplasm]

303. CO2 transport (reversible)
   CO2 [mitochondrion] -> CO2 [cytoplasm]

304. CO2 transport (reversible)
   CO2 [extracellular] -> CO2 [cytoplasm]

305. coenzyme A transport (reversible)
   CoA [endoplasmic reticulum] -> CoA [cytoplasm]

306. coenzyme A transport (reversible)
   CoA [nucleus] -> CoA [cytoplasm]

307. coenzyme A transport (reversible)
   CoA [cytoplasm] -> CoA [peroxisome]

308. diphosphate transport (reversible)
   diphosphate [peroxisome] -> diphosphate [cytoplasm]

309. GDP transport (reversible)
   GDP [cytoplasm] -> GDP [Golgi]

310. GDP transport (reversible)
   GDP [nucleus] -> GDP [cytoplasm]

311. H+ diffusion (reversible)
   H+ [endoplasmic reticulum] -> H+ [cytoplasm]

312. H+ diffusion (reversible)
   H+ [Golgi] -> H+ [cytoplasm]

313. H+ diffusion (reversible)
   H+ [lipid particle] -> H+ [cytoplasm]

314. H+ diffusion (reversible)
   H+ [nucleus] -> H+ [cytoplasm]

315. H+ diffusion (reversible)
   H+ [peroxisome] -> H+ [cytoplasm]

316. H+ diffusion (reversible)
   H+ [vacuole] -> H+ [cytoplasm]

317. hydrogen peroxide transport (reversible)
   hydrogen peroxide [nucleus] -> hydrogen peroxide [cytoplasm]

318. NADPH transport (reversible)
   NADPH [endoplasmic reticulum] -> NADPH [cytoplasm]

319. NH3 transport (reversible)
   ammonium [mitochondrion] -> ammonium [cytoplasm]

320. O2 transport (reversible)
   oxygen [endoplasmic reticulum] -> oxygen [cytoplasm]

321. O2 transport (reversible)
   oxygen [mitochondrion] -> oxygen [cytoplasm]

322. O2 transport (reversible)
   oxygen [cytoplasm] -> oxygen [extracellular]

323. O2 transport (reversible)
   oxygen [peroxisome] -> oxygen [cytoplasm]

324. phosphate transport (reversible)
   phosphate [vacuole] -> phosphate [cytoplasm]

325. pyrophosphate transport (reversible)
   diphosphate [mitochondrion] -> diphosphate [cytoplasm]

326. water diffusion (reversible)
   H2O [endoplasmic reticulum] -> H2O [cytoplasm]

327. water diffusion (reversible)
   H2O [Golgi] -> H2O [cytoplasm]

328. water diffusion (reversible)
   H2O [mitochondrion] -> H2O [cytoplasm]

329. water diffusion (reversible)
   H2O [nucleus] -> H2O [cytoplasm]

330. water diffusion (reversible)
   H2O [peroxisome] -> H2O [cytoplasm]

331. water diffusion (reversible)
   H2O [vacuole] -> H2O [cytoplasm]

332. coenzyme A: cytoplasm to LP (reversible)
   CoA [lipid particle] -> CoA [cytoplasm]

333. H+ transport, cytoplasm-ER membrane (reversible)
   H+ [endoplasmic reticulum membrane] -> H+ [cytoplasm]

334. H2O transport, cytoplasm-ER membrane (reversible)
   H2O [endoplasmic reticulum membrane] -> H2O [cytoplasm]

335. CO2 transport, cytoplasm-ER membrane (reversible)
   CO2 [endoplasmic reticulum membrane] -> CO2 [cytoplasm]

336. coenzyme A transport, cytoplasm-ER membrane (reversible)
   CoA [endoplasmic reticulum membrane] -> CoA [cytoplasm]

337. NADPH transport, cytoplasm-ER membrane (reversible)
   NADPH [endoplasmic reticulum membrane] -> NADPH [cytoplasm]

338. O2 transport, cytoplasm-ER membrane (reversible)
   oxygen [endoplasmic reticulum membrane] -> oxygen [cytoplasm]

339. NADH transport, cytoplasm-ER membrane (reversible)
   NADH [endoplasmic reticulum membrane] -> NADH [cytoplasm]

340. NAD transport, cytoplasm-ER membrane (reversible)
   NAD [endoplasmic reticulum membrane] -> NAD [cytoplasm]

341. diphosphate transport, cytoplasm-ER membrane (reversible)
   diphosphate [endoplasmic reticulum membrane] -> diphosphate [cytoplasm]

342. phosphate transport, cytoplasm-ER membrane (reversible)
   phosphate [endoplasmic reticulum membrane] -> phosphate [cytoplasm]

343. CMP transport, cytoplasm-ER membrane (reversible)
   CMP [endoplasmic reticulum membrane] -> CMP [cytoplasm]

344. ATP transport, cytoplasm-ER membrane (reversible)
   ATP [endoplasmic reticulum membrane] -> ATP [cytoplasm]

345. AMP transport, cytoplasm-ER membrane (reversible)
   AMP [endoplasmic reticulum membrane] -> AMP [cytoplasm]

346. NADPH transport, cytoplasm-lipid particle (reversible)
   NADPH [lipid particle] -> NADPH [cytoplasm]

347. ATP transport, cytoplasm-lipid particle (reversible)
   ATP [lipid particle] -> ATP [cytoplasm]

348. AMP transport, cytoplasm-lipid particle (reversible)
   AMP [lipid particle] -> AMP [cytoplasm]

349. diphosphate transport, cytoplasm-lipid particle (reversible)
   diphosphate [lipid particle] -> diphosphate [cytoplasm]

350. H2O transport, cytoplasm-lipid particle (reversible)
   H2O [lipid particle] -> H2O [cytoplasm]

351. ATP transport, cytoplasm-cell envelope (reversible)
   ATP [cell envelope] -> ATP [cytoplasm]

352. ADP transport, cytoplasm-cell envelope (reversible)
   ADP [cell envelope] -> ADP [cytoplasm]

353. H+ transport, cytoplasm-cell envelope (reversible)
   H+ [cell envelope] -> H+ [cytoplasm]

354. H2O transport, cytoplasm-cell envelope (reversible)
   H2O [cell envelope] -> H2O [cytoplasm]

355. phosphate transport, cytoplasm-cell envelope (reversible)
   phosphate [cell envelope] -> phosphate [cytoplasm]

356. H2O transport, cytoplasm-vacuolar membrane (reversible)
   H2O [vacuolar membrane] -> H2O [cytoplasm]

357. phosphate transport, cytoplasm-vacuolar membrane (reversible)
   phosphate [vacuolar membrane] -> phosphate [cytoplasm]

358. H+ transport, cytoplasm-vacuolar membrane (reversible)
   H+ [vacuolar membrane] -> H+ [cytoplasm]

359. ATP transport, cytoplasm-vacuolar membrane (reversible)
   ATP [vacuolar membrane] -> ATP [cytoplasm]

360. ADP transport, cytoplasm-vacuolar membrane (reversible)
   ADP [vacuolar membrane] -> ADP [cytoplasm]

361. carbon dioxide transport, cytoplasm-vacuolar membrane (reversible)
   CO2 [vacuolar membrane] -> CO2 [cytoplasm]

362. H2O transport, cytoplasm-Golgi membrane (reversible)
   H2O [Golgi membrane] -> H2O [cytoplasm]

363. phosphate transport, cytoplasm-Golgi membrane (reversible)
   phosphate [Golgi membrane] -> phosphate [cytoplasm]

364. H+ transport, cytoplasm-Golgi membrane (reversible)
   H+ [Golgi membrane] -> H+ [cytoplasm]

365. carbon dioxide transport, cytoplasm-Golgi membrane (reversible)
   CO2 [Golgi membrane] -> CO2 [cytoplasm]

366. ATP transport, cytoplasm-Golgi membrane (reversible)
   ATP [Golgi membrane] -> ATP [cytoplasm]

367. ADP transport, cytoplasm-Golgi membrane (reversible)
   ADP [Golgi membrane] -> ADP [cytoplasm]

368. H2O transport, cytoplasm-mitochondrial membrane (reversible)
   H2O [mitochondrial membrane] -> H2O [cytoplasm]

369. carbon dioxide transport, cytoplasm-mitochondrial membrane (reversible)
   CO2 [mitochondrial membrane] -> CO2 [cytoplasm]

370. coenzyme A transport, mitochondrial membrane-cytoplasm (reversible)
   CoA [cytoplasm] -> CoA [mitochondrial membrane]

371. H+ transport, mitochondrion-mitochondrial membrane (reversible)
   H+ [mitochondrial membrane] -> H+ [mitochondrion]

372. CMP transport, mitochondrion-mitochondrial membrane (reversible)
   CMP [mitochondrial membrane] -> CMP [mitochondrion]

373. phosphate transport, mitochondrion-mitochondrial membrane (reversible)
   phosphate [mitochondrial membrane] -> phosphate [mitochondrion]

374. diphosphate transport, mitochondrion-mitochondrial membrane (reversible)
   diphosphate [mitochondrial membrane] -> diphosphate [mitochondrion]

375. Pyrophosphate transport in via proton symport (reversible)
   diphosphate [cytoplasm] + 2 H+ [cytoplasm] -> 2 H+ [extracellular] + diphosphate [extracellular]

376. AMP transport in/out via proton symport (reversible)
   AMP [cytoplasm] + H+ [cytoplasm] -> H+ [extracellular] + AMP [extracellular]

377. CMP transport in/out via proton symport (reversible)
   CMP [cytoplasm] + H+ [cytoplasm] -> H+ [extracellular] + CMP [extracellular]

378. (R)-lactate:ferricytochrome-c 2-oxidoreductase (No1)
   pmet_r_0001 [cytoplasm] + 1.85185e-07 prot_P32891 [cytoplasm] + 1.85185e-07 prot_P00045 [cytoplasm] -> 2 ferrocytochrome c [mitochondrion] + pyruvate [cytoplasm]
   Genes: DLD1 [YDL174C] and CYC7 [YEL039C]

379. thiosulfate:ferricytochrome-c oxidoreductase (reversible), EC 1.8.2.2
   2 ferrocytochrome c [mitochondrion] + 2 thiosulfate [cytoplasm] -> 2 ferricytochrome c [mitochondrion] + tetrathionate [cytoplasm]

380. thiosulfate:ferricytochrome-c oxidoreductase, EC 1.8.2.2
   2 ferricytochrome c [mitochondrion] + tetrathionate [cytoplasm] -> 2 ferrocytochrome c [mitochondrion] + 2 thiosulfate [cytoplasm]

381. thiosulfate transport (reversible)
   thiosulfate [cytoplasm] -> thiosulfate [extracellular]

382. thiosulfate transport
   thiosulfate [extracellular] -> thiosulfate [cytoplasm]

383. etrathionate transport via diffusion (reversible)
   tetrathionate [cytoplasm] -> tetrathionate [extracellular]

384. etrathionate transport via diffusion
   tetrathionate [extracellular] -> tetrathionate [cytoplasm]

385. pyruvate transport
   H+ [cytoplasm] + pyruvate [cytoplasm] -> H+ [mitochondrion] + pyruvate [mitochondrion]
   Genes: (MPC1 [YGL080W] and MPC3 [YGR243W]) or (MPC1 [YGL080W] and MPC2 [YHR162W])

386. D-lactate/pyruvate antiport
   (R)-lactate [cytoplasm] + pyruvate [mitochondrion] -> (R)-lactate [mitochondrion] + pyruvate [cytoplasm]

387. D-lactate/pyruvate antiport (reversible)
   (R)-lactate [mitochondrion] + pyruvate [cytoplasm] -> (R)-lactate [cytoplasm] + pyruvate [mitochondrion]

388. D-lactate transport
   (R)-lactate [cytoplasm] + H+ [cytoplasm] -> (R)-lactate [mitochondrion] + H+ [mitochondrion]

389. D-lactate transport (reversible)
   (R)-lactate [cytoplasm] + H+ [cytoplasm] -> (R)-lactate [extracellular] + H+ [extracellular]
   Genes: JEN1 [YKL217W]

390. D-lactate transport
   (R)-lactate [extracellular] + H+ [extracellular] -> (R)-lactate [cytoplasm] + H+ [cytoplasm]
   Genes: JEN1 [YKL217W]

391. pyruvate transport (reversible)
   H+ [cytoplasm] + pyruvate [cytoplasm] -> H+ [extracellular] + pyruvate [extracellular]
   Genes: JEN1 [YKL217W]

392. pyruvate transport
   H+ [extracellular] + pyruvate [extracellular] -> H+ [cytoplasm] + pyruvate [cytoplasm]
   Genes: JEN1 [YKL217W]

393. (R)-lactate:ferricytochrome-c 2-oxidoreductase (No2)
   pmet_r_0001 [cytoplasm] + 1.85185e-07 prot_P32891 [cytoplasm] + 1.85185e-07 prot_P00044 [cytoplasm] -> 2 ferrocytochrome c [mitochondrion] + pyruvate [cytoplasm]
   Genes: DLD1 [YDL174C] and CYC1 [YJR048W]

394. (R)-lactate:ferricytochrome-c 2-oxidoreductase (No3)
   pmet_r_0001 [cytoplasm] + 1.85185e-07 prot_P00045 [cytoplasm] + 1.85185e-07 prot_P39976 [cytoplasm] -> 2 ferrocytochrome c [mitochondrion] + pyruvate [cytoplasm]
   Genes: CYC7 [YEL039C] and DLD3 [YEL071W]

395. (R)-lactate:ferricytochrome-c 2-oxidoreductase (No4)
   pmet_r_0001 [cytoplasm] + 1.85185e-07 prot_P00044 [cytoplasm] + 1.85185e-07 prot_P39976 [cytoplasm] -> 2 ferrocytochrome c [mitochondrion] + pyruvate [cytoplasm]
   Genes: DLD3 [YEL071W] and CYC1 [YJR048W]

396. (R)-lactate:ferricytochrome-c 2-oxidoreductase (No1)
   1.85185e-07 prot_P00045 [cytoplasm] + pmet_r_0002 [mitochondrion] + 1.85185e-07 prot_P46681 [cytoplasm] -> 2 ferrocytochrome c [mitochondrion] + pyruvate [mitochondrion]
   Genes: DLD2 [YDL178W] and CYC7 [YEL039C]

397. (R)-lactate:ferricytochrome-c 2-oxidoreductase (No2)
   1.85185e-07 prot_P00044 [cytoplasm] + pmet_r_0002 [mitochondrion] + 1.85185e-07 prot_P46681 [cytoplasm] -> 2 ferrocytochrome c [mitochondrion] + pyruvate [mitochondrion]
   Genes: DLD2 [YDL178W] and CYC1 [YJR048W]

398. (S)-lactate:ferricytochrome-c 2-oxidoreductase (No1)
   7.46714e-07 prot_P00045 [cytoplasm] + pmet_r_0004 [cytoplasm] + 7.46714e-07 prot_P00175 [cytoplasm] -> 2 ferrocytochrome c [mitochondrion] + pyruvate [cytoplasm]
   Genes: CYC7 [YEL039C] and CYB2 [YML054C]

399. (S)-lactate:ferricytochrome-c 2-oxidoreductase (No2)
   7.46714e-07 prot_P00044 [cytoplasm] + pmet_r_0004 [cytoplasm] + 7.46714e-07 prot_P00175 [cytoplasm] -> 2 ferrocytochrome c [mitochondrion] + pyruvate [cytoplasm]
   Genes: CYC1 [YJR048W] and CYB2 [YML054C]

400. 1,3-beta-glucan synthase (No1)
   pmet_r_0005 [cytoplasm] + 2.08333e-05 prot_P40989 [cytoplasm] -> (1->3)-beta-D-glucan [cell envelope] + H+ [cytoplasm] + UDP [cytoplasm]
   Genes: GSC2 [YGR032W]

401. (1->3)-beta-D-glucan transport
   (1->3)-beta-D-glucan [cell envelope] -> (1->3)-beta-D-glucan [cytoplasm]

402. (1->3)-beta-D-glucan transport (reversible)
   (1->3)-beta-D-glucan [cytoplasm] -> (1->3)-beta-D-glucan [cell envelope]

403. 1,3-beta-glucan synthase (No2)
   pmet_r_0005 [cytoplasm] + 2.08333e-05 prot_Q04952 [cytoplasm] -> (1->3)-beta-D-glucan [cell envelope] + H+ [cytoplasm] + UDP [cytoplasm]
   Genes: FKS3 [YMR306W]

404. 1,3-beta-glucan synthase (No3)
   pmet_r_0005 [cytoplasm] + 2.08333e-05 prot_P38631 [cytoplasm] + 2.08333e-05 prot_P25358 [cytoplasm] -> (1->3)-beta-D-glucan [cell envelope] + H+ [cytoplasm] + UDP [cytoplasm]
   Genes: FKS1 [YLR342W] and ELO2 [YCR034W]

405. 2-aceto-2-hydroxybutanoate synthase (No1)
   pmet_r_0016 [mitochondrion] + 1.72533e-05 prot_P25605 [cytoplasm] + 1.72533e-05 prot_P07342 [cytoplasm] -> (S)-2-acetyl-2-hydroxybutanoate [mitochondrion] + CO2 [mitochondrion]
   Genes: ILV6 [YCL009C] and ILV2 [YMR108W]

406. 2-aceto-2-hydroxybutanoate synthase (No2)
   pmet_r_0016 [mitochondrion] + 1.72533e-05 prot_P07342 [cytoplasm] -> (S)-2-acetyl-2-hydroxybutanoate [mitochondrion] + CO2 [mitochondrion]
   Genes: ILV2 [YMR108W]

407. 2-deoxy-D-arabino-heptulosonate 7-phosphate synthetase (No1)
   pmet_r_0020 [mitochondrion] + 2.27687e-06 prot_P14843 [cytoplasm] -> 7-phospho-2-dehydro-3-deoxy-D-arabino-heptonic acid [mitochondrion] + phosphate [mitochondrion]
   Genes: ARO3 [YDR035W]

408. 2-dehydro-3-deoxy-D-arabino-heptonate7-phohsphate transport (reversible)
   7-phospho-2-dehydro-3-deoxy-D-arabino-heptonic acid [mitochondrion] -> 7-phospho-2-dehydro-3-deoxy-D-arabino-heptonic acid [cytoplasm]

409. 2-dehydro-3-deoxy-D-arabino-heptonate7-phohsphate transport
   7-phospho-2-dehydro-3-deoxy-D-arabino-heptonic acid [cytoplasm] -> 7-phospho-2-dehydro-3-deoxy-D-arabino-heptonic acid [mitochondrion]

410. 2-deoxy-D-arabino-heptulosonate 7-phosphate synthetase (No2)
   pmet_r_0020 [mitochondrion] + 2.27687e-06 prot_P32449 [cytoplasm] -> 7-phospho-2-dehydro-3-deoxy-D-arabino-heptonic acid [mitochondrion] + phosphate [mitochondrion]
   Genes: ARO4 [YBR249C]

411. 3-hexaprenyl-4-hydroxy-5-methoxybenzoate decarboxylase (No1)
   3-hexaprenyl-4-hydroxy-5-methoxybenzoic acid [mitochondrion] + H+ [mitochondrion] + 0.000129199 prot_P33751 [cytoplasm] + 0.000129199 prot_Q03034 [cytoplasm] -> 2-hexaprenyl-6-methoxyphenol [mitochondrion] + CO2 [mitochondrion]
   Genes: PAD1 [YDR538W] and FDC1 [YDR539W]

412. acetolactate synthase (No1)
   3.45066e-05 prot_P25605 [cytoplasm] + 3.45066e-05 prot_P07342 [cytoplasm] + pmet_r_0097 [mitochondrion] -> 2-acetyllactic acid [mitochondrion] + CO2 [mitochondrion]
   Genes: ILV6 [YCL009C] and ILV2 [YMR108W]

413. acetolactate synthase (No2)
   3.45066e-05 prot_P07342 [cytoplasm] + pmet_r_0097 [mitochondrion] -> 2-acetyllactic acid [mitochondrion] + CO2 [mitochondrion]
   Genes: ILV2 [YMR108W]

414. acid phosphatase (secreted) (No1)
   pmet_r_0116 [extracellular] + 2.98994e-07 prot_P00635 [cytoplasm] -> phosphate [extracellular] + riboflavin [extracellular]
   Genes: PHO5 [YBR093C]

415. riboflavin transport
   riboflavin [extracellular] -> riboflavin [cytoplasm]

416. riboflavin transport
   riboflavin [cytoplasm] -> riboflavin [mitochondrion]

417. acid phosphatase (secreted) (No2)
   pmet_r_0116 [extracellular] + 2.98994e-07 prot_P35842 [cytoplasm] -> phosphate [extracellular] + riboflavin [extracellular]
   Genes: PHO11 [YAR071W]

418. acid phosphatase (secreted) (No3)
   pmet_r_0116 [extracellular] + 2.98994e-07 prot_P24031 [cytoplasm] -> phosphate [extracellular] + riboflavin [extracellular]
   Genes: PHO3 [YBR092C]

419. acid phosphatase (secreted) (No4)
   pmet_r_0116 [extracellular] + 2.98994e-07 prot_P38693 [cytoplasm] -> phosphate [extracellular] + riboflavin [extracellular]
   Genes: PHO12 [YHR215W]

420. acyl carrier protein synthase (No1)
   CoA [mitochondrion] + H2O [mitochondrion] + 0.00115741 prot_Q12036 [cytoplasm] -> adenosine 3',5'-bismonophosphate [mitochondrion] + 2 H+ [mitochondrion] + pantetheine 4'-phosphate [mitochondrion]
   Genes: PPT2 [YPL148C]

421. adenosine 3',5'-bisphosphate transport (reversible)
   adenosine 3',5'-bismonophosphate [mitochondrion] -> adenosine 3',5'-bismonophosphate [cytoplasm]

422. adenosine 3',5'-bisphosphate transport
   adenosine 3',5'-bismonophosphate [cytoplasm] -> adenosine 3',5'-bismonophosphate [mitochondrion]

423. PAP uniport (reversible)
   adenosine 3',5'-bismonophosphate [cytoplasm] -> adenosine 3',5'-bismonophosphate [extracellular]

424. PAP uniport
   adenosine 3',5'-bismonophosphate [extracellular] -> adenosine 3',5'-bismonophosphate [cytoplasm]

425. panthetheine 4'-phosphate transport (reversible)
   pantetheine 4'-phosphate [mitochondrion] -> pantetheine 4'-phosphate [cytoplasm]

426. panthetheine 4'-phosphate transport
   pantetheine 4'-phosphate [cytoplasm] -> pantetheine 4'-phosphate [mitochondrion]

427. acyl-CoA:sterol acyltransferase (oleoyl-CoA:ergosterol), ER membrane (No1)
   2.68998e-08 prot_P25628 [cytoplasm] + pmet_r_0127 [endoplasmic reticulum membrane] -> CoA [endoplasmic reticulum membrane] + ergosteryl oleate [endoplasmic reticulum membrane]
   Genes: ARE1 [YCR048W]

428. ergosteryl oleate [endoplasmic reticulum membrane] SLIME rxn
   ergosteryl oleate [endoplasmic reticulum membrane] -> 0.661108 ergosterol ester backbone [endoplasmic reticulum membrane] + 0.282467 C18:1 chain [cytoplasm]

429. ergosterol ester transport, ER membrane-cytoplasm
   ergosterol ester backbone [endoplasmic reticulum membrane] -> ergosterol ester backbone [cytoplasm]

430. ergosterol ester transport, ER membrane-cytoplasm (reversible)
   ergosterol ester backbone [cytoplasm] -> ergosterol ester backbone [endoplasmic reticulum membrane]

431. ergosteryl oleate transport, ER membrane-lipid particle
   ergosteryl oleate [endoplasmic reticulum membrane] -> ergosteryl oleate [lipid particle]

432. ergosteryl oleate transport, ER membrane-lipid particle (reversible)
   ergosteryl oleate [lipid particle] -> ergosteryl oleate [endoplasmic reticulum membrane]

433. acyl-CoA:sterol acyltransferase (oleoyl-CoA:ergosterol), ER membrane (No2)
   pmet_r_0127 [endoplasmic reticulum membrane] + 2.68998e-08 prot_P53629 [cytoplasm] -> CoA [endoplasmic reticulum membrane] + ergosteryl oleate [endoplasmic reticulum membrane]
   Genes: ARE2 [YNR019W]

434. acyl-CoA:sterol acyltransferase (palmitoleoyl-CoA:ergosterol), ER membrane (No1)
   2.68998e-08 prot_P25628 [cytoplasm] + pmet_r_0132 [endoplasmic reticulum membrane] -> CoA [endoplasmic reticulum membrane] + ergosteryl palmitoleate [endoplasmic reticulum membrane]
   Genes: ARE1 [YCR048W]

435. ergosteryl palmitoleate [endoplasmic reticulum membrane] SLIME rxn
   ergosteryl palmitoleate [endoplasmic reticulum membrane] -> 0.633054 ergosterol ester backbone [endoplasmic reticulum membrane] + 0.254413 C16:1 chain [cytoplasm]

436. ergosteryl palmitoleate transport, ER membrane-lipid particle
   ergosteryl palmitoleate [endoplasmic reticulum membrane] -> ergosteryl palmitoleate [lipid particle]

437. ergosteryl palmitoleate transport, ER membrane-lipid particle (reversible)
   ergosteryl palmitoleate [lipid particle] -> ergosteryl palmitoleate [endoplasmic reticulum membrane]

438. acyl-CoA:sterol acyltransferase (palmitoleoyl-CoA:ergosterol), ER membrane (No2)
   2.68998e-08 prot_P53629 [cytoplasm] + pmet_r_0132 [endoplasmic reticulum membrane] -> CoA [endoplasmic reticulum membrane] + ergosteryl palmitoleate [endoplasmic reticulum membrane]
   Genes: ARE2 [YNR019W]

439. mitochondrial alcohol dehydrogenase (No1)
   pmet_r_0165 [mitochondrion] + 3.08642e-07 prot_P10127 [cytoplasm] -> ethanol [mitochondrion] + NAD [mitochondrion]
   Genes: ADH4 [YGL256W]

440. ethanol transport, mitochondrial (reversible)
   ethanol [mitochondrion] -> ethanol [cytoplasm]

441. ethanol transport
   ethanol [cytoplasm] -> ethanol [extracellular]

442. ethanol transport (reversible)
   ethanol [extracellular] -> ethanol [cytoplasm]

443. ethanol transport, mitochondrial
   ethanol [cytoplasm] -> ethanol [mitochondrion]

444. mitochondrial alcohol dehydrogenase (No2)
   pmet_r_0165 [mitochondrion] + 9.81547e-07 prot_P07246 [cytoplasm] -> ethanol [mitochondrion] + NAD [mitochondrion]
   Genes: ADH3 [YMR083W]

445. aldehyde dehydrogenase (2-methylbutanol, NAD) (No1)
   3.08642e-07 prot_P10127 [cytoplasm] + pmet_r_0167 [mitochondrion] -> 2-methylbutanol [mitochondrion] + NAD [mitochondrion]
   Genes: ADH4 [YGL256W]

446. 2-methyl-1-butanol transport (reversible)
   2-methylbutanol [mitochondrion] -> 2-methylbutanol [cytoplasm]

447. 2-methyl-1-butanol transport
   2-methylbutanol [cytoplasm] -> 2-methylbutanol [extracellular]

448. 2-methyl-1-butanol transport (reversible)
   2-methylbutanol [extracellular] -> 2-methylbutanol [cytoplasm]

449. 2-methyl-1-butanol transport
   2-methylbutanol [cytoplasm] -> 2-methylbutanol [mitochondrion]

450. aldehyde dehydrogenase (2-methylbutanol, NAD) (No2)
   3.12813e-05 prot_P07246 [cytoplasm] + pmet_r_0167 [mitochondrion] -> 2-methylbutanol [mitochondrion] + NAD [mitochondrion]
   Genes: ADH3 [YMR083W]

451. aldehyde dehydrogenase (2-phenylethanol, NAD) (No1)
   3.08642e-07 prot_P10127 [cytoplasm] + pmet_r_0170 [mitochondrion] -> 2-phenylethanol [mitochondrion] + NAD [mitochondrion]
   Genes: ADH4 [YGL256W]

452. 2-phenylethanol transport
   2-phenylethanol [mitochondrion] -> 2-phenylethanol [cytoplasm]

453. 2-phenylethanol transport (reversible)
   2-phenylethanol [cytoplasm] -> 2-phenylethanol [extracellular]

454. 2-phenylethanol transport
   2-phenylethanol [extracellular] -> 2-phenylethanol [cytoplasm]

455. 2-phenylethanol transport (reversible)
   2-phenylethanol [cytoplasm] -> 2-phenylethanol [mitochondrion]

456. aldehyde dehydrogenase (2-phenylethanol, NAD) (No2)
   3.12813e-05 prot_P07246 [cytoplasm] + pmet_r_0170 [mitochondrion] -> 2-phenylethanol [mitochondrion] + NAD [mitochondrion]
   Genes: ADH3 [YMR083W]

457. aldehyde dehydrogenase (acetylaldehyde, NADP) (No1)
   pmet_r_0175 [mitochondrion] + 7.73754e-06 prot_P40047 [cytoplasm] -> acetate [mitochondrion] + 2 H+ [mitochondrion] + NADPH [mitochondrion]
   Genes: ALD5 [YER073W]

458. O3-acetyl-L-serine:hydrogen-sulfide 2-amino-2-carboxyethyltransferase; O3-acetyl-L-serine acetate-lyase (adding hydrogen sulfide) (reversible) (No1)
   acetate [mitochondrion] + L-cysteine [mitochondrion] + 3.30688e-06 prot_P53206 [cytoplasm] -> O-acetyl-L-serine [mitochondrion] + hydrogen sulfide [mitochondrion]
   Genes: MCY1 [YGR012W]

459. O3-acetyl-L-serine:hydrogen-sulfide 2-amino-2-carboxyethyltransferase; O3-acetyl-L-serine acetate-lyase (adding hydrogen sulfide) (No1)
   O-acetyl-L-serine [mitochondrion] + hydrogen sulfide [mitochondrion] + 1.19732e-06 prot_P53206 [cytoplasm] -> acetate [mitochondrion] + L-cysteine [mitochondrion]
   Genes: MCY1 [YGR012W]

460. L-cysteine:sulfur-acceptor sulfurtransferase (No1)
   (sulfur carrier)-H [mitochondrion] + L-cysteine [mitochondrion] + 0.000319285 prot_P25374 [cytoplasm] -> L-alanine [mitochondrion] + (sulfur carrier)-SH [mitochondrion]
   Genes: NFS1 [YCL017C]

461. L-alanine transport
   L-alanine [mitochondrion] -> L-alanine [cytoplasm]

462. L-alanine transport in via proton symport
   H+ [cytoplasm] + L-alanine [cytoplasm] -> H+ [vacuole] + L-alanine [vacuole]

463. L-alanine transport in via proton symport (reversible)
   H+ [vacuole] + L-alanine [vacuole] -> H+ [cytoplasm] + L-alanine [cytoplasm]

464. L-alanine transport (reversible)
   H+ [cytoplasm] + L-alanine [cytoplasm] -> H+ [extracellular] + L-alanine [extracellular]
   Genes: BAP2 [YBR068C] or AGP1 [YCL025C] or BAP3 [YDR046C] or GAP1 [YKR039W] or TAT2 [YOL020W] or PUT4 [YOR348C] or DIP5 [YPL265W]

465. L-alanine transport
   H+ [extracellular] + L-alanine [extracellular] -> H+ [cytoplasm] + L-alanine [cytoplasm]
   Genes: BAP2 [YBR068C] or AGP1 [YCL025C] or BAP3 [YDR046C] or GAP1 [YKR039W] or TAT2 [YOL020W] or PUT4 [YOR348C] or DIP5 [YPL265W]

466. Vacuolar aminopeptidase 1 (EC 3.4.11.22) (Aminopeptidase yscI) (Leucine aminopeptidase IV) (LAPIV) (Lysosomal aminopeptidase III) (Polypeptidase) (Vacuolar aminopeptidase I) (reversible) (No1)
   L-alanine [vacuole] + L-glycine [vacuole] + 8.34168e-09 prot_P14904 [cytoplasm] -> H2O [vacuole] + Ala-Gly [vacuole]
   Genes: APE1 [YKL103C]

467. L-alanylglycine transport via proton antiport (reversible)
   H+ [vacuole] + Ala-Gly [vacuole] -> H+ [cytoplasm] + Ala-Gly [cytoplasm]

468. L-alanylglycine transport via proton antiport
   H+ [cytoplasm] + Ala-Gly [cytoplasm] -> H+ [vacuole] + Ala-Gly [vacuole]

469. Vacuolar aminopeptidase 1 (EC 3.4.11.22) (Aminopeptidase yscI) (Leucine aminopeptidase IV) (LAPIV) (Lysosomal aminopeptidase III) (Polypeptidase) (Vacuolar aminopeptidase I) (No1)
   H2O [vacuole] + Ala-Gly [vacuole] + 8.34168e-09 prot_P14904 [cytoplasm] -> L-alanine [vacuole] + L-glycine [vacuole]
   Genes: APE1 [YKL103C]

470. Vacuolar aminopeptidase 1 (EC 3.4.11.22) (Aminopeptidase yscI) (Leucine aminopeptidase IV) (LAPIV) (Lysosomal aminopeptidase III) (Polypeptidase) (Vacuolar aminopeptidase I) (reversible) (No1)
   L-leucine [vacuole] + L-alanine [vacuole] + 8.34168e-09 prot_P14904 [cytoplasm] -> H2O [vacuole] + Ala-Leu [vacuole]
   Genes: APE1 [YKL103C]

471. Ala-Leu transport via proton symport (cytosol to vacuole) (reversible)
   H+ [vacuole] + Ala-Leu [vacuole] -> H+ [cytoplasm] + Ala-Leu [cytoplasm]

472. Ala-Leu transport via proton symport (cytosol to vacuole)
   H+ [cytoplasm] + Ala-Leu [cytoplasm] -> H+ [vacuole] + Ala-Leu [vacuole]

473. Vacuolar aminopeptidase 1 (EC 3.4.11.22) (Aminopeptidase yscI) (Leucine aminopeptidase IV) (LAPIV) (Lysosomal aminopeptidase III) (Polypeptidase) (Vacuolar aminopeptidase I) (No1)
   H2O [vacuole] + Ala-Leu [vacuole] + 8.34168e-09 prot_P14904 [cytoplasm] -> L-leucine [vacuole] + L-alanine [vacuole]
   Genes: APE1 [YKL103C]

474. Ala-Leu transport via proton symport (extracellular to cytosol) (reversible)
   H+ [cytoplasm] + Ala-Leu [cytoplasm] -> H+ [extracellular] + Ala-Leu [extracellular]

475. Ala-Leu transport via proton symport (extracellular to cytosol)
   H+ [extracellular] + Ala-Leu [extracellular] -> H+ [cytoplasm] + Ala-Leu [cytoplasm]

476. Glycine transport (vacuole) (reversible)
   H+ [vacuole] + L-glycine [vacuole] -> H+ [cytoplasm] + L-glycine [cytoplasm]

477. glycine transport
   L-glycine [cytoplasm] -> L-glycine [mitochondrion]

478. glycine transport (reversible)
   L-glycine [mitochondrion] -> L-glycine [cytoplasm]

479. Glycine transport (vacuole)
   H+ [cytoplasm] + L-glycine [cytoplasm] -> H+ [vacuole] + L-glycine [vacuole]

480. glycine transport (reversible)
   H+ [cytoplasm] + L-glycine [cytoplasm] -> H+ [extracellular] + L-glycine [extracellular]
   Genes: AGP1 [YCL025C] or GAP1 [YKR039W] or TAT2 [YOL020W] or PUT4 [YOR348C] or DIP5 [YPL265W]

481. glycine transport
   H+ [extracellular] + L-glycine [extracellular] -> H+ [cytoplasm] + L-glycine [cytoplasm]
   Genes: AGP1 [YCL025C] or GAP1 [YKR039W] or TAT2 [YOL020W] or PUT4 [YOR348C] or DIP5 [YPL265W]

482. L-alanylglycine transport via proton antiport (reversible)
   H+ [cytoplasm] + Ala-Gly [cytoplasm] -> H+ [extracellular] + Ala-Gly [extracellular]

483. L-alanylglycine transport via proton antiport
   H+ [extracellular] + Ala-Gly [extracellular] -> H+ [cytoplasm] + Ala-Gly [cytoplasm]

484. L-cysteine:sulfur-acceptor sulfurtransferase (reversible) (No1)
   L-alanine [mitochondrion] + (sulfur carrier)-SH [mitochondrion] + 2.0261e-06 prot_P25374 [cytoplasm] -> (sulfur carrier)-H [mitochondrion] + L-cysteine [mitochondrion]
   Genes: NFS1 [YCL017C]

485. aldehyde dehydrogenase (acetylaldehyde, NADP) (No2)
   7.73754e-06 prot_P46367 [cytoplasm] + pmet_r_0175 [mitochondrion] -> acetate [mitochondrion] + 2 H+ [mitochondrion] + NADPH [mitochondrion]
   Genes: ALD4 [YOR374W]

486. aldehyde dehydrogenase (indole-3-acetaldehyde, NADP) (No1)
   3.90851e-06 prot_P40047 [cytoplasm] + pmet_r_0178 [mitochondrion] -> 2 H+ [mitochondrion] + indole-3-acetate [mitochondrion] + NADPH [mitochondrion]
   Genes: ALD5 [YER073W]

487. indole-3-acetate transport (reversible)
   indole-3-acetate [mitochondrion] -> indole-3-acetate [cytoplasm]

488. indole-3-acetate transport
   indole-3-acetate [cytoplasm] -> indole-3-acetate [mitochondrion]

489. aldehyde dehydrogenase (indole-3-acetaldehyde, NADP) (No2)
   3.90851e-06 prot_P46367 [cytoplasm] + pmet_r_0178 [mitochondrion] -> 2 H+ [mitochondrion] + indole-3-acetate [mitochondrion] + NADPH [mitochondrion]
   Genes: ALD4 [YOR374W]

490. aldehyde dehydrogenase (isoamyl alcohol, NAD) (No1)
   3.08642e-07 prot_P10127 [cytoplasm] + pmet_r_0180 [mitochondrion] -> isoamylol [mitochondrion] + NAD [mitochondrion]
   Genes: ADH4 [YGL256W]

491. isoamyl alcohol transport (reversible)
   isoamylol [mitochondrion] -> isoamylol [cytoplasm]

492. isoamyl alcohol transport
   isoamylol [cytoplasm] -> isoamylol [extracellular]

493. isoamyl alcohol transport (reversible)
   isoamylol [extracellular] -> isoamylol [cytoplasm]

494. isoamyl alcohol transport
   isoamylol [cytoplasm] -> isoamylol [mitochondrion]

495. aldehyde dehydrogenase (isoamyl alcohol, NAD) (No2)
   3.12813e-05 prot_P07246 [cytoplasm] + pmet_r_0180 [mitochondrion] -> isoamylol [mitochondrion] + NAD [mitochondrion]
   Genes: ADH3 [YMR083W]

496. aldehyde dehydrogenase (isobutyl alcohol, NAD) (No1)
   3.08642e-07 prot_P10127 [cytoplasm] + pmet_r_0183 [mitochondrion] -> isobutanol [mitochondrion] + NAD [mitochondrion]
   Genes: ADH4 [YGL256W]

497. isobutyl alcohol transport (reversible)
   isobutanol [mitochondrion] -> isobutanol [cytoplasm]

Subsystem: Transport